Alternate Carbon and Nitrogen source, Ectoine Metabolism in an organism or community that the file does not name
Subsystem of lane122s000607_bin.1.p (franciscozorrilla/soil_auxo), a genome-scale metabolic model of an organism or community that the file does not name. It holds 3 reactions.
The model file names no subsystems; reactions are grouped by the subsystem or pathway that their identifiers have in BiGG, VMH, KEGG or MetaCyc, so a group may be only a fragment of its pathway.

- L Ectoine + H2O -> N alpha AcetylL 2 4 diaminobutyrate in the cytosol. Ectoine hydrolase, no gene assigned.
- N alpha AcetylL 2 4 diaminobutyrate + H2O -> L-2,4-Diaminobutanoate + Acetate + H+ in the cytosol. N acetyl diamonbutyric acid acylase, no gene assigned.
- L-2,4-Diaminobutanoate + 2-Oxoglutarate + H+ <-> L-Aspartate 4-semialdehyde + L-Glutamate in the cytosol. DABA aminotransferase, no gene assigned.